One subsystem of LiH2_transposed_filled_constrained (YahyaFarooqi/AntiGEM), a genome-scale metabolic model of Bacillus subtilis subsp. subtilis str. 168: 7 reactions and 6 genes.
The model file names no subsystems; reactions are grouped by the subsystem or pathway that their identifiers have in BiGG, VMH, KEGG or MetaCyc, so a group may be only a fragment of its pathway.

1. Cytosine 5 methyltransferase, EC 2.1.1.37
   5-Methylcytosine + S-Adenosyl-L-homocysteine + H+ → S-Adenosyl-L-methionine + Cytosine  (cytosol)
   Genes: mtbP [BSU20250]
   MetaNetX MNXR97062

2. Homoserine O-succinyltransferase, EC 2.3.1.46
   L-Homoserine + Succinyl-CoA → CoA + O-Succinyl-L-homoserine  (cytosol)
   Genes: metAA [BSU21910]
   Rhea 22010, 22011; KEGG R01777; MetaNetX MNXR100741

3. O succinylhomoserine lyase  H2S, EC 2.5.1.48, 2.5.1.-
   Hydrogen sulfide + O-Succinyl-L-homoserine → L-Homocysteine + Succinate  (cytosol)
   Genes: metI [BSU11870]
   Rhea 27826, 27827; KEGG R01288; MetaNetX MNXR104382

4. Cystathionine beta synthase, EC 4.2.1.22
   L-Homocysteine + L-Serine → L-Cystathionine + H2O  (cytosol)
   Genes: mccA [BSU27260]
   Rhea 10113, 10115; KEGG R01290; MetaNetX MNXR97019

5. Cystathionine g lyase, EC 4.4.1.1
   L-Cystathionine + H2O → 2-Oxobutanoate + L-Cysteine + Ammonium  (cytosol)
   Genes: mccB [BSU27250]
   Rhea 14008, 14006; KEGG R01001; MetaNetX MNXR97012

6. Methionine synthase, EC 2.1.1.13
   5-Methyltetrahydrofolate + L-Homocysteine → H+ + L-Methionine + 5,6,7,8-Tetrahydrofolate  (cytosol)
   Genes: metE [BSU13180]
   Rhea 11173, 11175; KEGG R00946; MetaNetX MNXR101481

7. O succinylhomoserine lyase  elimination   reversible, EC 4.2.99.9, 2.5.1.48
   H2O + O-Succinyl-L-homoserine → 2-Oxobutanoate + H+ + Ammonium + Succinate  (cytosol)
   Genes: metI [BSU11870]
   KEGG R00999; MetaNetX MNXR104384

Genes: mccB, mccA, mtbP, metAA, metE, metI

Subsystem: Methionine Metabolism